Pentose phosphate pathway in Mus musculus
Subsystem of rFASTCORMICS_Mouse_brain (BaloniLab/iMiceBrain), a genome-scale metabolic model of Mus musculus. It holds 28 reactions and 21 genes.

reaction | equation | compartment | EC | gene rule | PMID
ARABR: Arabinose reductase | H+ + NADPH + L-Arabinose -> NADP+ + L-Arabinitol | cytoplasm | 1.1.1.2, 1.1.1.21 | Akr1a1 or Akr7a5 or Akr1b1 | -
ABTD: L-arabinitol 4-dehydrogenase | NAD+ + L-Arabinitol <-> H+ + NADH + L-Xylulose | cytoplasm | 1.1.1.12 | - | -
XYLUR: Xylulose reductase | H+ + NADPH + L-Xylulose <-> NADP+ + Xylitol | cytoplasm | 1.1.1.10 | Dcxr | -
XYLTD_D: Xylitol dehydrogenase  D xyulose forming | NAD+ + Xylitol <-> H+ + NADH + D-Xylulose | cytoplasm | 1.1.1.14, 1.1.1.9 | - | -
G6PDH1er: Glucose-6-phosphate dehydrogenase, endoplasmic reticulum | NAD+ + D-Glucose 6-Phosphate <-> H+ + NADH + 6-Phospho-D-Glucono-1,5-Lactone | endoplasmic_reticulum | 1.1.1.363, 1.1.1.388 | H6pd | -
G6PDH2er: Glucose 6 phosphate dehydrogenase  endoplasmic reticulum | NADP+ + D-Glucose 6-Phosphate <-> H+ + NADPH + 6-Phospho-D-Glucono-1,5-Lactone | endoplasmic_reticulum | 1.1.1.363, 1.1.1.49 | H6pd or G6pdx | -
PGLer: 6-phosphogluconolactonase, endoplasmic reticulum | H2O + 6-Phospho-D-Glucono-1,5-Lactone -> H+ + 6-Phospho-D-Gluconate | endoplasmic_reticulum | 3.1.1.31 | H6pd | -
GNDer: Phosphogluconate dehydrogenase, endoplasmic reticulum | NADP+ + 6-Phospho-D-Gluconate -> NADPH + CO2 + D-Ribulose 5-Phosphate | endoplasmic_reticulum | 1.1.1.351, 1.1.1.44 | Pgd | -
r0249: D-Ribose-5-phosphate ketol-isomerase Pentose phosphate pathway EC:5.3.1.6 | Alpha-D-Ribose 5-Phosphate <-> D-Ribulose 5-Phosphate | endoplasmic_reticulum | 5.3.1.6 | Rpia | -
RBK_Dr: D-ribulokinase (D-ribulose) | ATP + D-Ribulose -> ADP + H+ + D-Ribulose 5-Phosphate | cytoplasm | 2.7.1.16, 2.7.1.47 | Rbks | -
RPEc: Ribulose 5-Phosphate 3-Epimerase | 2 D-Ribulose 5-Phosphate <-> 2 D-Xylulose 5-Phosphate | cytoplasm | - | Rpe | -
RPE: Ribulose 5-phosphate 3-epimerase | D-Ribulose 5-Phosphate <-> D-Xylulose 5-Phosphate | cytoplasm | 5.1.3.1 | Rpe | -
TKT1: Transketolase | D-Xylulose 5-Phosphate + Alpha-D-Ribose 5-Phosphate <-> Glyceraldehyde 3-Phosphate + Sedoheptulose 7-Phosphate | cytoplasm | 2.2.1.1 | Tkt or Tktl2 or Tktl1 | -
TALA: Transaldolase | Glyceraldehyde 3-Phosphate + Sedoheptulose 7-Phosphate <-> D-Fructose 6-Phosphate + D-Erythrose 4-Phosphate | cytoplasm | 2.2.1.2 | Taldo1 | -
TKT2: Transketolase | D-Xylulose 5-Phosphate + D-Erythrose 4-Phosphate <-> Glyceraldehyde 3-Phosphate + D-Fructose 6-Phosphate | cytoplasm | 2.2.1.1 | Tkt or Tktl2 or Tktl1 | -
RPI: Ribose-5-phosphate isomerase | Alpha-D-Ribose 5-Phosphate <-> D-Ribulose 5-Phosphate | cytoplasm | 5.3.1.6 | Rpia | -
G6PDH2c: Glucose 6-Phosphate Dehydrogenase | 3 NADP+ + 3 D-Glucose 6-Phosphate -> 3 H+ + 3 NADPH + 3 6-Phospho-D-Glucono-1,5-Lactone | cytoplasm | - | G6pdx | -
PGLc: 6-Phosphogluconolactonase | 3 H2O + 3 6-Phospho-D-Glucono-1,5-Lactone -> 3 H+ + 3 6-Phospho-D-Gluconate | cytoplasm | - | Pgls | -
GNDc: Phosphogluconate Dehydrogenase | 3 NADP+ + 3 6-Phospho-D-Gluconate -> 3 NADPH + 3 CO2 + 3 D-Ribulose 5-Phosphate | cytoplasm | - | Pgd | -
GND: Phosphogluconate dehydrogenase | NADP+ + 6-Phospho-D-Gluconate -> NADPH + CO2 + D-Ribulose 5-Phosphate | cytoplasm | 1.1.1.351, 1.1.1.44 | Pgd | -
G6PDH2r: Glucose 6-phosphate dehydrogenase | NADP+ + D-Glucose 6-Phosphate <-> H+ + NADPH + 6-Phospho-D-Glucono-1,5-Lactone | cytoplasm | 1.1.1.363, 1.1.1.49 | G6pdx | -
PGL: 6-phosphogluconolactonase | H2O + 6-Phospho-D-Glucono-1,5-Lactone -> H+ + 6-Phospho-D-Gluconate | cytoplasm | 3.1.1.31 | Pgls | -
PPM: Phosphopentomutase | Alpha-D-Ribose 1-Phosphate <-> Alpha-D-Ribose 5-Phosphate | cytoplasm | 5.4.2.2, 5.4.2.7 | Pgm1 or Pgm2 | -
PRPPS: Phosphoribosylpyrophosphate synthetase | ATP + Alpha-D-Ribose 5-Phosphate -> H+ + AMP + 5-Phospho-Alpha-D-Ribose 1-Diphosphate | cytoplasm | 2.7.6.1 | Prps1l1 or Prps1 or Prps2 | -
PPM2: Phosphopentomutase 2 (deoxyribose) | 2-Deoxy-D-Ribose 1-Phosphate <-> 2-Deoxy-D-Ribose 5-Phosphate | cytoplasm | 5.4.2.7 | Pgm2 | -
DRPA: Deoxyribose-phosphate aldolase | 2-Deoxy-D-Ribose 5-Phosphate -> Acetaldehyde + Glyceraldehyde 3-Phosphate | cytoplasm | 4.1.2.4 | Dera | -
RBK: Ribokinase | ATP + D-Ribose -> ADP + H+ + Alpha-D-Ribose 5-Phosphate | cytoplasm | 2.7.1.15 | Rbks | -
DRBK: Deoxyribokinase | ATP + 2-Deoxy-D-Ribose -> ADP + H+ + 2-Deoxy-D-Ribose 5-Phosphate | cytoplasm | 2.7.1.15 | Rbks | -